One subsystem of AGORA2 Escherichia coli BCE006 MS 23, a genome-scale metabolic model of Escherichia coli BCE006 MS 23, version 2.01: 11 reactions and 19 genes.

reaction | equation | compartment | EC | gene rule | PMID
galactose-6-phosphate isomerase | 6-Phospho-D-galactose ⇌ D-Tagatose 6-phosphate | cytosol | 5.3.1.26 | WP_000151734.1 or ECBCE006MS23_RS00385 | -
galactonate dehydratase | D-Galactonate → 2-Dehydro-3-deoxy-D-galactonate + H2O | cytosol | 4.2.1.6 | ECBCE006MS23_RS20795 or ECBCE006MS23_RS20795 | -
2-dehydro-3-deoxygalactonokinase | 2-Dehydro-3-deoxy-D-galactonate + ATP → 2-Dehydro-3-deoxy-D-galactonate 6-phosphate + ADP + H+ | cytosol | 2.7.1.58 | WP_000127091.1 or ECBCE006MS23_RS20805 | -
2-dehydro-3-deoxy-6-phosphogalactonate aldolase | 2-Dehydro-3-deoxy-D-galactonate 6-phosphate ⇌ Glyceraldehyde 3-phosphate + Pyruvate | cytosol | 4.1.2.21 | ECBCE006MS23_RS20800 or ECBCE006MS23_RS17350 | -
Tagatose-bisphosphate aldolase | D-Tagatose 1,6-biphosphate ⇌ Dihydroxyacetone phosphate + Glyceraldehyde 3-phosphate | cytosol | 4.1.2.40 | ECBCE006MS23_RS17740 | -
b-galactosidase | H2O + Lactose → D-Galactose + D-glucose | cytosol | 3.2.1.23 | - | -
Galactokinase | ATP + D-Galactose → ADP + D-galactopyranose 1-phosphate + H+ | cytosol | 2.7.1.6 | ECBCE006MS23_RS03975 or WP_000053455.1 | -
Galactose-1-Phosphate Uridylyltransferase | D-galactopyranose 1-phosphate + H+ + UTP ⇌ Diphosphate + UDP-D-galactose(2-) | cytosol | 2.7.7.10, 2.7.7.64 | WP_000191497.1 or ECBCE006MS23_RS03980 | -
UDPglucose 4-Epimerase | UDPglucose ⇌ UDP-D-galactose(2-) | cytosol | 5.1.3.2 | ECBCE006MS23_RS03985 or WP_001508476.1 or ECBCE006MS23_RS11475 | -
UDPglucose-Hexose-1-Phosphate Uridylyltransferase | D-galactopyranose 1-phosphate + UDPglucose ⇌ D-Glucose 1-phosphate + UDP-D-galactose(2-) | cytosol | 2.7.7.12 | - | -
UTP-Glucose-1-Phosphate Uridylyltransferase | D-Glucose 1-phosphate + H+ + UTP ⇌ Diphosphate + UDPglucose | cytosol | 2.7.7.9 | WP_000718995.1 or ECBCE006MS23_RS11515 or ECBCE006MS23_RS06960 or WP_000183060.1 | -

Subsystem: Galactose metabolism